Arginine and proline metabolism in an organism or community that the file does not name
Subsystem of FSW8-bin-1 (celawson87/reverseEcology), a genome-scale metabolic model of an organism or community that the file does not name. It holds 16 reactions and 18 genes.
The model file names no subsystems; reactions are grouped by the subsystem or pathway that their identifiers have in BiGG, VMH, KEGG or MetaCyc, so a group may be only a fragment of its pathway.

reaction | equation | compartment | EC | gene rule | PMID
rxn00179_c: ATP:L-glutamate 5-phosphotransferase | ATP + L-Glutamate <-> ADP + L-Glutamyl 5-phosphate | cytosol | 2.7.2.11 | FSW8-bin-1_CDS_1704 | -
rxn02090_c: Creatinine iminohydrolase | H2O + H+ + Creatinine <-> NH3 + N-Methylhydantoin | cytosol | 3.5.4.1, 3.5.4.21 | FSW8-bin-1_CDS_2854 | -
rxn01635_c: 1-Pyrroline-4-hydroxy-2-carboxylate aminohydrolase (decyclizing) | NH3 + 2,5-Dioxopentanoate -> H2O + H+ + 1-Pyrroline-4-hydroxy-2-carboxylate | cytosol | 3.5.4.22 | FSW8-bin-1_CDS_2853 | -
rxn05127_c: gamma-glutamyl-gamma aminobutyric acid dehydrogenase | H2O + NADP + gamma-glutamyl-gamma-butyraldehyde -> NADPH + 2 H+ + gamma-Glutamyl-GABA | cytosol | 1.2.1.- | FSW8-bin-1_CDS_2329 | -
rxn01917_c: ATP:N-acetyl-L-glutamate 5-phosphotransferase | ATP + N-Acetyl-L-glutamate <-> ADP + n-acetylglutamyl-phosphate | cytosol | 2.7.2.8 | FSW8-bin-1_CDS_2869 or FSW8-bin-1_CDS_2869 | -
rxn02465_c: N acetyl L glutamate 5 semialdehyde NADP 5 oxidoreductase phosphrylating | NADPH + H+ + n-acetylglutamyl-phosphate -> NADP + Phosphate + 2-Acetamido-5-oxopentanoate | cytosol | 1.2.1.38 | FSW8-bin-1_CDS_2868 | -
rxn00931_c: L-Proline:NADP+ 5-oxidoreductase | NADP + L-Proline <-> NADPH + 2 H+ + 1-Pyrroline-5-carboxylate | cytosol | 1.5.1.2 | FSW8-bin-1_CDS_2480 | -
rxn00929_c: L-Proline:NAD+ 5-oxidoreductase | NAD + L-Proline <-> NADH + 2 H+ + 1-Pyrroline-5-carboxylate | cytosol | 1.5.1.2 | FSW8-bin-1_CDS_2480 | -
rxn05012_c: carbamoyl-phosphate:N2-acetyl-L-ornithine carbamoyltransferase | Carbamoylphosphate + N-Acetylornithine -> Phosphate + H+ + N-Acetyl-L-citrulline | cytosol | 2.1.3.9 | FSW8-bin-1_CDS_1528 | -
rxn01459_c: 4-Aminobutyraldehyde:NAD+ oxidoreductase | H2O + NADP + 4-Aminobutanal -> NADPH + 2 H+ + GABA | cytosol | 1.2.1.3 | FSW8-bin-1_CDS_2449 or FSW8-bin-1_CDS_1723 or FSW8-bin-1_CDS_2909 or FSW8-bin-1_CDS_2308 or FSW8-bin-1_CDS_2450 | -
rxn01462_c: 4-Guanidinobutanoate amidinohydrolase | H2O + 4-Guanidinobutanoate <-> Urea + GABA | cytosol | 3.5.3.7 | FSW8-bin-1_CDS_2554 | -
rxn01461_c: L Arginine 4 aminobutanoate amidinotransferase | L-Arginine + GABA <-> Ornithine + 4-Guanidinobutanoate | cytosol | 2.1.4.1 | FSW8-bin-1_CDS_1529 | -
rxn00470_c: L ornithine carboxy lyase putrescine forming | Ornithine + H+ -> CO2 + Putrescine | cytosol | 4.1.1.17 | FSW8-bin-1_CDS_1978 | -
rxn01019_c: Carbamoyl-phosphate:L-ornithine carbamoyltransferase | Ornithine + Carbamoylphosphate -> Phosphate + H+ + Citrulline | cytosol | 2.1.3.3 | FSW8-bin-1_CDS_2870 | -
rxn01851_c: 4-aminobutanal:NAD+ 1-oxidoreductase | H2O + NAD + 4-Aminobutanal -> NADH + 2 H+ + GABA | cytosol | 1.2.1.-, 1.2.1.19, 1.2.1.3 | (FSW8-bin-1_CDS_2449 or FSW8-bin-1_CDS_1723 or FSW8-bin-1_CDS_2909 or FSW8-bin-1_CDS_2308 or FSW8-bin-1_CDS_2450) or FSW8-bin-1_CDS_2568 or FSW8-bin-1_CDS_2329 | -
rxn05126_c: rxn05126 | H2O + NAD + gamma-glutamyl-gamma-butyraldehyde -> NADH + 2 H+ + gamma-Glutamyl-GABA | cytosol | 1.2.1.- | FSW8-bin-1_CDS_2329 | -

Genes: FSW8-bin-1_CDS_1704, FSW8-bin-1_CDS_2854, FSW8-bin-1_CDS_1978, FSW8-bin-1_CDS_2853, FSW8-bin-1_CDS_2329, FSW8-bin-1_CDS_2554, FSW8-bin-1_CDS_2869, FSW8-bin-1_CDS_2480, FSW8-bin-1_CDS_1528, FSW8-bin-1_CDS_1529, FSW8-bin-1_CDS_2449, FSW8-bin-1_CDS_1723, FSW8-bin-1_CDS_2909, FSW8-bin-1_CDS_2308, FSW8-bin-1_CDS_2450, FSW8-bin-1_CDS_2568, FSW8-bin-1_CDS_2868, FSW8-bin-1_CDS_2870